One subsystem of Gut microbiome atlas model msp_0132, a genome-scale metabolic model of Coprobacillus cateniformis (metagenomic species pangenome msp_0132): 9 reactions.
The model file names no subsystems; reactions are grouped by the subsystem or pathway that their identifiers have in BiGG, VMH, KEGG or MetaCyc, so a group may be only a fragment of its pathway.

1. 1,2-Dichloroethane halidohydrolase, EC 3.8.1.5
   H2O + Dutch liquid <-> H+ + Cl- + 2-Chloroethanol  (cytosol)

2. trans-1,3-Dichloropropene chlorohydrolase, EC 3.8.1.5
   H2O + trans-1,3-Dichloropropene <-> H+ + Cl- + trans-3-Chloro-2-propene-1-ol  (cytosol)

3. cis-1,3-Dichloropropene chlorohydrolase, EC 3.8.1.5
   H2O + cis-1,3-Dichloropropene <-> H+ + Cl- + cis-3-Chloro-2-propene-1-ol  (cytosol)

4. cis-3-Chloro-2-propene-1-ol:NAD+ oxidoreductase, EC 1.1.1.1
   NAD + cis-3-Chloro-2-propene-1-ol <-> NADH + H+ + cis-3-Chloroallyl aldehyde  (cytosol)

5. rxn06890, EC 1.2.1.3
   H2O + cis-3-Chloroallyl aldehyde -> 3 H+ + cis-3-Chloroacrylic acid  (cytosol)

6. trans-3-Chloro-2-propene-1-ol:NAD+ oxidoreductase, EC 1.1.1.1
   NAD + trans-3-Chloro-2-propene-1-ol <-> NADH + H+ + 3-Chloroallyl aldehyde  (cytosol)

7. rxn03552, EC 1.2.1.3
   H2O + 3-Chloroallyl aldehyde -> 3 H+ + trans-3-Chloroacrylic acid  (cytosol)

8. Chloroacetaldehyde:NAD+ oxidoreductase, EC 1.2.1.3
   H2O + NAD + 2-Chloroethanal -> NADH + 2 H+ + Chloroacetic acid  (cytosol)

9. rxn06926, EC 1.18.6.1
   H2O + ATP + H+ + Ethyne + Reducedferredoxin <-> ADP + Phosphate + Ethylene + Oxidizedferredoxin  (cytosol)

Subsystem: Chloroalkane and chloroalkene degradation